# De Novo Triacylglycerol Biosynthesis TG(a-21:0/14:0/a-13:0) (SMP0037965, PW038869)

Organism: Homo sapiens
Category: Metabolite Pathway / Metabolic

## Description
A triglyceride (TG, triacylglycerol, TAG, or triacylglyceride) is an ester derived from glycerol and three fatty acids. Triglycerides are the main constituents of body fat in humans and other animals, as well as vegetable fat. They are also present in the blood to enable the bidirectional transference of adipose fat and blood glucose from the liver, and are a major component of human skin oils. (Wikipedia) De novo biosynthesis of triglycerides is also known as the phosphatidic acid pathway, and it is mainly associated with the liver and adipose tissue. All membrane-localized enzymes are coloured dark green in the image. First, dihydroxyacetone phosphate (or glycerone phosphate) from glycolysis is used by the cytosolic enzyme glycerol-3-phosphate dehydrogenase [NAD(+)] to synthesize sn-glycerol 3-phosphate. Second, the mitochondrial outer membrane enzyme glycerol-3-phosphate acyltransferase esterifies an acyl-group to the sn-1 position of sn-glycerol 3-phosphate to form 1-acyl-sn-glycerol 3-phosphate (lysophosphatidic acid or LPA). The next three steps are localized to the endoplasmic reticulum membrane. The enzyme 1-acyl-sn-glycerol-3-phosphate acyltransferase converts LPA into phosphatidic acid (1,2-diacyl-sn-glycerol 3-phosphate) by esterifying an acyl-group to the sn-2 position of the glycerol backbone. Next, magnesium-dependent phosphatidate phosphatase catalyzes the conversion of phosphatidic acid into diacylglycerol. Last, the enzyme diacylglycerol O-acyltransferase synthesizes triacylglycerol from diacylglycerol and a fatty acyl-CoA.

## Reactions and transport
1. NADH + Dihydroxyacetone phosphate + Hydrogen Ion => NAD + Glycerol 3-phosphate; catalyst: Glycerol-3-phosphate dehydrogenase [NAD(+)], cytoplasmic (GPD1)
2. Anteisoheneicosanoyl-CoA + Glycerol 3-phosphate => Coenzyme A + LPA(a-21:0/0:0); catalyst: Glycerol-3-phosphate acyltransferase 1, mitochondrial (GPAM)
3. LPA(a-21:0/0:0) + Tetradecanoyl-CoA => Coenzyme A + PA(a-21:0/14:0); catalyst: 1-acyl-sn-glycerol-3-phosphate acyltransferase alpha (AGPAT1)
4. Water + PA(a-21:0/14:0) => DG(a-21:0/14:0/0:0) + Phosphate; catalyst: Phosphatidate phosphatase LPIN1 (LPIN1)
5. DG(a-21:0/14:0/0:0) + Anteisotridecanoyl-CoA => Coenzyme A + TG(a-21:0/14:0/a-13:0); catalyst: Diacylglycerol O-acyltransferase 1 (DGAT1)

## Linked pathways
Glycolysis via Dihydroxyacetone phosphate

## Proteins
Glycerol-3-phosphate acyltransferase 1, mitochondrial (GPAM, Q9HCL2); Glycerol-3-phosphate dehydrogenase [NAD(+)], cytoplasmic (GPD1, P21695); 1-acyl-sn-glycerol-3-phosphate acyltransferase alpha (AGPAT1, Q99943); Diacylglycerol O-acyltransferase 1 (DGAT1, O75907); Phosphatidate phosphatase LPIN1 (LPIN1, Q14693)

## Metabolites
Anteisoheneicosanoyl-CoA; Anteisotridecanoyl-CoA; Coenzyme A; DG(a-21:0/14:0/0:0); Dihydroxyacetone phosphate; Glycerol 3-phosphate; Hydrogen Ion; LPA(a-21:0/0:0); NAD; NADH; PA(a-21:0/14:0); Phosphate; TG(a-21:0/14:0/a-13:0); Tetradecanoyl-CoA; Water

## References
PMID 18238778, PMID 21873652, PMID 16214399, PMID 8944226, PMID 24549054, PMID 7772607, PMID 14702039, PMID 17974005